A KEGG organism pathway
Organism: Klebsiella sp. M5al (Prokaryotes > Bacteria > Enterobacteria > Klebsiella)
Genes are placed on KEGG's reference pathway by orthology. The organism may not use every step.
Only part of this genome's gene assignments is listed here.

[Reaction sequence 1]
Step 1: Acetyl-CoA <=> Acetyl phosphate. Acetyl-CoA + Orthophosphate <=> CoA + Acetyl phosphate (R00230, EC 2.3.1.8). Catalysed by phosphate acetyltransferase: BWI76_20240; putative phosphotransacetylase: BWI76_03560.
Step 2: Acetyl phosphate <=> Acetate. ATP + Acetate <=> ADP + Acetyl phosphate (R00315, EC 2.7.2.1). Catalysed by acetate kinase: BWI76_20235.

[Reaction sequence 2 (genes listed for only part of it)]
Step 1: Acetyl-CoA => Pyruvate. 2 Reduced ferredoxin + Acetyl-CoA + CO2 + 2 H+ <=> 2 Oxidized ferredoxin + Pyruvate + CoA (R01196, EC 1.2.7.1). Catalysed by pyruvate-ferredoxin/flavodoxin oxidoreductase: BWI76_12730, BWI76_18805. Alternatively: Pyruvate + CoA + Oxidized flavodoxin <=> Acetyl-CoA + CO2 + Reduced flavodoxin (R10866, EC 1.2.8.1). Catalysed by pyruvate-ferredoxin/flavodoxin oxidoreductase: BWI76_12730, BWI76_18805.
Step 2: Pyruvate => Phosphoenolpyruvate. ATP + Pyruvate + H2O <=> AMP + Phosphoenolpyruvate + Orthophosphate (R00199, EC 2.7.9.2). Catalysed by pyruvate, water dikinase: BWI76_17065.
Step 3: Phosphoenolpyruvate => Oxaloacetate. Orthophosphate + Oxaloacetate <=> H2O + Phosphoenolpyruvate + CO2 (R00345, EC 4.1.1.31). Catalysed by phosphoenolpyruvate carboxylase: BWI76_00835.
Step 4: Oxaloacetate => (S)-Malate. (S)-Malate + NAD+ <=> Oxaloacetate + NADH + H+ (R00342, EC 1.1.1.37). Catalysed by malate dehydrogenase: BWI76_25420.
Step 5: (S)-Malate <=> Fumarate. (S)-Malate <=> Fumarate + H2O (R01082, EC 4.2.1.2). Catalysed by fumarate hydratase D: BWI76_16955; fumarate hydratase, class I: BWI76_08450, BWI76_16115, BWI76_16275; fumarate hydratase, class II: BWI76_16270.
Step 6: Fumarate <=> Succinate. Quinone + Succinate <=> Hydroquinone + Fumarate (R02164, EC 1.3.5.1). Catalysed by succinate dehydrogenase flavoprotein subunit: BWI76_08405; succinate dehydrogenase iron-sulfur subunit: sdhB (BWI76_08410); succinate dehydrogenase cytochrome b subunit: sdhC (BWI76_08395); succinate dehydrogenase membrane anchor subunit: BWI76_08400; succinate dehydrogenase flavoprotein subunit: BWI76_02455; succinate dehydrogenase iron-sulfur subunit: BWI76_02450; succinate dehydrogenase subunit C: BWI76_02445; succinate dehydrogenase subunit D: BWI76_02440.
Step 7: Succinate => Succinyl-CoA. ATP + Succinate + CoA <=> ADP + Orthophosphate + Succinyl-CoA (R00405, EC 6.2.1.5). Catalysed by succinyl-CoA synthetase alpha subunit: BWI76_08430; succinyl-CoA synthetase beta subunit: BWI76_08425.
Step 8: Succinyl-CoA => 2-Oxoglutarate. Reaction R01197.
Step 9: 2-Oxoglutarate => Isocitrate. Isocitrate + NADP+ <=> 2-Oxoglutarate + CO2 + NADPH + H+ (R00267, EC 1.1.1.42). Catalysed by isocitrate dehydrogenase: BWI76_11330.
Step 10: Isocitrate => cis-Aconitate. Isocitrate <=> cis-Aconitate + H2O (R01900, EC 4.2.1.3). Catalysed by aconitate hydratase: BWI76_04385, BWI76_11940; aconitate hydratase 2 / 2-methylisocitrate dehydratase: BWI76_04910.
Step 11: cis-Aconitate => Citrate. Citrate <=> cis-Aconitate + H2O (R01325, EC 4.2.1.3). Catalysed by aconitate hydratase: BWI76_04385, BWI76_11940; aconitate hydratase 2 / 2-methylisocitrate dehydratase: BWI76_04910.
Step 12: Citrate => (3S)-Citryl-CoA. Reaction R01322.
Step 13: (3S)-Citryl-CoA => Oxaloacetate + Acetyl-CoA. Reaction R00354.

[Further reactions]
* Acetyl-CoA => Malonyl-CoA. ATP + Acetyl-CoA + HCO3- <=> ADP + Orthophosphate + Malonyl-CoA (R00742, EC 6.4.1.2). Catalysed by acetyl-CoA carboxylase, biotin carboxylase subunit: BWI76_25540; acetyl-CoA carboxylase carboxyl transferase subunit alpha: BWI76_05295; acetyl-CoA carboxylase carboxyl transferase subunit beta: BWI76_20370.
* (R)-Methylmalonyl-CoA <=> Succinyl-CoA (R00833, EC 5.4.99.2). Catalysed by methylmalonyl-CoA mutase: BWI76_23935.
* Acetoacetyl-CoA => Acetyl-CoA. 2 Acetyl-CoA <=> CoA + Acetoacetyl-CoA (R00238, EC 2.3.1.9). Catalysed by acetyl-CoA C-acetyltransferase: BWI76_23445, BWI76_23710.
* CO2 => Formate. CO2 + Hydrogen <=> Formate (R12754, EC 1.17.98.5). Catalysed by formate dehydrogenase (hydrogenase) / hydrogen-dependent carbon dioxide reductase: BWI76_02115, BWI76_16780, BWI76_17560.
* 10-Formyltetrahydrofolate => 5,10-Methenyltetrahydrofolate. 5,10-Methenyltetrahydrofolate + H2O <=> 10-Formyltetrahydrofolate + H+ (R01655, EC 3.5.4.9). Catalysed by methylenetetrahydrofolate dehydrogenase (NADP+) / methenyltetrahydrofolate cyclohydrolase: BWI76_07100.
* 5,10-Methenyltetrahydrofolate => 5,10-Methylenetetrahydrofolate. 5,10-Methylenetetrahydrofolate + NADP+ <=> 5,10-Methenyltetrahydrofolate + NADPH (R01220, EC 1.5.1.5). Catalysed by methylenetetrahydrofolate dehydrogenase (NADP+) / methenyltetrahydrofolate cyclohydrolase: BWI76_07100.
* 5,10-Methylenetetrahydrofolate => 5-Methyltetrahydrofolate. 5-Methyltetrahydrofolate + NAD+ <=> 5,10-Methylenetetrahydrofolate + NADH + H+ (R07168, EC 1.5.1.54). Catalysed by methylenetetrahydrofolate reductase (NADH): BWI76_00805.
* Acetate => Acetyl-CoA. ATP + Acetate + CoA <=> AMP + Diphosphate + Acetyl-CoA (R00235, EC 6.2.1.1). Catalysed by acetyl-CoA synthetase: BWI76_02095.

Name of this pathway: Carbon fixation pathways in prokaryotes - Klebsiella sp. M5al
KEGG pathway klm00720
Class: Metabolism > Energy metabolism

[Modules complete in this genome]
* Phosphate acetyltransferase-acetate kinase pathway, acetyl-CoA => acetate (M00579)
